Amino acids and related molecules in an organism or community that the file does not name
Subsystem of P_capillosus (behzadk/ParaGEM), a genome-scale metabolic model of an organism or community that the file does not name. It holds 3 reactions and 2 genes.
The model file names no subsystems; reactions are grouped by the subsystem or pathway that their identifiers have in BiGG, VMH, KEGG or MetaCyc, so a group may be only a fragment of its pathway.

reaction | equation | compartment | EC | gene rule | PMID
ACODA_1: Acetylornithine deacetylase | N2-Acetyl-L-ornithine + H2O -> Acetate + L Ornithine | cytosol | 3.5.1.14, 3.5.1.16 | - | -
OCBT_1: Ornithine carbamoyltransferase | Carbamoyl phosphate + L Ornithine <-> L-Citrulline + H+ + Phosphate | cytosol | 2.1.3.3 | EDN01676_1 | -
PRAMPC_1: Phosphoribosyl AMP cyclohydrolase | H+ + H2O + 1-(5-Phosphoribosyl)-AMP -> 1-(5-Phosphoribosyl)-5-[(5-phosphoribosylamino)methylideneamino]imidazole-4-carboxamide | cytosol | 3.5.4.19 | EDM98156_1 | -

Genes: EDN01676_1, EDM98156_1